Gut microbiome atlas model msp_0305: Pyruvate metabolism
Organism: Roseburia sp. CAG:303 (metagenomic species pangenome msp_0305)
13 reactions.
The model file names no subsystems; reactions are grouped by the subsystem or pathway that their identifiers have in BiGG, VMH, KEGG or MetaCyc, so a group may be only a fragment of its pathway.

- 2 Cytochrome c3+ + L-Lactate → Pyruvate + 2 H+ + 2 Cytochrome c2+ in the cytosol. (S)-Lactate:ferricytochrome-c 2-oxidoreductase (EC 1.1.2.3), no gene assigned.
- CoA + Pyruvate → Acetyl-CoA + Formate in the cytosol. Acetyl-CoA:formate C-acetyltransferase (EC 2.3.1.54), no gene assigned.
- H2O + Acetyl-CoA → CoA + Acetate + H+ in the cytosol. Acetyl-CoA hydrolase (EC 3.1.2.1), no gene assigned.
- NAD + L-Malate ⇌ NADH + CO2 + Pyruvate in the cytosol. (S)-Malate:NADP+ oxidoreductase(oxaloacetate-decarboxylating) (EC 1.1.1.38, 1.1.1.39, 1.1.1.40, 4.1.1.3), no gene assigned.
- NADP + L-Malate ⇌ NADPH + CO2 + Pyruvate in the cytosol. (S)-Malate:NADP+ oxidoreductase(oxaloacetate-decarboxylating) (EC 1.1.1.38, 1.1.1.39, 1.1.1.40, 4.1.1.3), no gene assigned.
- NADH + Pyruvate + H+ → NAD + D-Lactate in the cytosol. (R)-Lactate:NAD+ oxidoreductase (EC 1.1.1.28), no gene assigned.
- PPi + AMP + Phosphoenolpyruvate → ATP + Phosphate + Pyruvate + H+ in the cytosol. ATP:pyruvate,orthophosphate phosphotransferase (EC 2.7.9.1), no gene assigned.
- CoA + Acetyl adenylate → AMP + Acetyl-CoA in the cytosol. Acetyl adenylate:CoA ligase (AMP-forming) (EC 6.2.1.1), no gene assigned.
- PPi + Acetyl adenylate → ATP + Acetate + H+ in the cytosol. Acetate:CoA ligase (AMP-forming) (EC 6.2.1.1), no gene assigned.
- H2O + CO2 + Phosphoenolpyruvate → Phosphate + Oxaloacetate + 2 H+ in the cytosol. Orthophosphate:oxaloacetate carboxyl-lyase (phosphorylating) (EC 4.1.1.31), no gene assigned.
- Oxaloacetate + H+ → CO2 + Pyruvate in the cytosol. Oxaloacetate carboxy-lyase (EC 4.1.1.3), no gene assigned.
- H2O + (R)-S-Lactoylglutathione → GSH + H+ + D-Lactate in the cytosol. S-(2-Hydroxyacyl)glutathione hydrolase (EC 3.1.2.6), no gene assigned.
- Phosphoenolpyruvate + NDP → Pyruvate + NTP in the cytosol. NTP:pyruvate O2-phosphotransferase (EC 2.7.1.40), no gene assigned.